A KEGG organism pathway
Organism: Duncaniella dubosii (Prokaryotes > Bacteria > Bacteroidota > Duncaniella)
Projected from a reference pathway through KEGG orthologs, so not all of it need apply to this organism.

[Reaction sequence 1]
1. (S)-Malate <=> Pyruvate + CO2. (S)-Malate + NADP+ <=> Pyruvate + CO2 + NADPH + H+ (R00216, EC 1.1.1.40). Catalysed by malate dehydrogenase (oxaloacetate-decarboxylating)(NADP+): E7747_06910.
2. Pyruvate <=> Phosphoenolpyruvate. ATP + Pyruvate + Orthophosphate <=> AMP + Phosphoenolpyruvate + Diphosphate (R00206, EC 2.7.9.1). Catalysed by pyruvate, orthophosphate dikinase: E7747_11975.

[Reaction sequence 2 (genes listed for only part of it)]
1. CO2 + D-Ribulose 1,5-bisphosphate <=> 3-Phospho-D-glycerate. Reaction R00024. No gene is listed for this step.
2. 3-Phospho-D-glycerate <=> 3-Phospho-D-glyceroyl phosphate. ATP + 3-Phospho-D-glycerate <=> ADP + 3-Phospho-D-glyceroyl phosphate (R01512, EC 2.7.2.3). Catalysed by phosphoglycerate kinase: E7747_12455.
3. 3-Phospho-D-glyceroyl phosphate <=> D-Glyceraldehyde 3-phosphate. Reaction R01061 or R01063. No gene is listed for this step.
4. D-Glyceraldehyde 3-phosphate <=> Glycerone phosphate (R01015, EC 5.3.1.1). Catalysed by triosephosphate isomerase (TIM): E7747_13180.
5. D-Glyceraldehyde 3-phosphate + Glycerone phosphate <=> D-Fructose 1,6-bisphosphate. D-Fructose 1,6-bisphosphate <=> Glycerone phosphate + D-Glyceraldehyde 3-phosphate (R01068, EC 4.1.2.13). Catalysed by fructose-bisphosphate aldolase, class II: E7747_01030.
6. D-Fructose 1,6-bisphosphate <=> D-Fructose 6-phosphate. Reaction R00762. No gene is listed for this step.
7. D-Fructose 6-phosphate + D-Glyceraldehyde 3-phosphate <=> D-Erythrose 4-phosphate + D-Xylulose 5-phosphate (R01067, EC 2.2.1.1). Catalysed by transketolase: E7747_02185.
8. D-Erythrose 4-phosphate + Glycerone phosphate <=> Sedoheptulose 1,7-bisphosphate. Sedoheptulose 1,7-bisphosphate <=> Glycerone phosphate + D-Erythrose 4-phosphate (R01829, EC 4.1.2.13). Catalysed by fructose-bisphosphate aldolase, class II: E7747_01030.
9. From the product of step 7: D-Erythrose 4-phosphate + D-Fructose 6-phosphate <=> Sedoheptulose 7-phosphate + D-Glyceraldehyde 3-phosphate. Reaction R08575. No gene is listed for this step.
10. From the product of step 8: Sedoheptulose 1,7-bisphosphate <=> Sedoheptulose 7-phosphate. Reaction R01845. No gene is listed for this step.
11. Sedoheptulose 7-phosphate + D-Glyceraldehyde 3-phosphate <=> D-Ribose 5-phosphate + D-Xylulose 5-phosphate (R01641, EC 2.2.1.1). Catalysed by transketolase: E7747_02185.
12. D-Ribose 5-phosphate <=> D-Ribulose 5-phosphate (R01056, EC 5.3.1.6). Catalysed by ribose 5-phosphate isomerase B: E7747_00095.
13. From the product of step 11: D-Xylulose 5-phosphate <=> D-Ribulose 5-phosphate. D-Ribulose 5-phosphate <=> D-Xylulose 5-phosphate (R01529, EC 5.1.3.1). Catalysed by ribulose-phosphate 3-epimerase: E7747_03575.
14. D-Ribulose 5-phosphate <=> D-Ribulose 1,5-bisphosphate. Reaction R01523. No gene is listed for this step.

[Reaction sequence 3 (genes listed for only part of it)]
1. beta-D-Glucose 6-phosphate <=> D-Glucono-1,5-lactone 6-phosphate. Reaction R02736 or R10907. No gene is listed for this step.
2. D-Glucono-1,5-lactone 6-phosphate <=> 6-Phospho-D-gluconate. Reaction R02035. No gene is listed for this step.
3. 6-Phospho-D-gluconate <=> D-Ribulose 5-phosphate. Reaction R01528 or R10221. No gene is listed for this step.
4. D-Ribulose 5-phosphate <=> D-Xylulose 5-phosphate. Reaction R01529 (E7747_03575), as in step 13 of reaction sequence 2.
5. From the product of step 3: D-Ribulose 5-phosphate <=> D-Ribose 5-phosphate. Reaction R01056 (E7747_00095), as in step 12 of reaction sequence 2.
6. D-Ribose 5-phosphate + D-Xylulose 5-phosphate <=> Sedoheptulose 7-phosphate + D-Glyceraldehyde 3-phosphate. Reaction R01641 (E7747_02185), as in step 11 of reaction sequence 2.
7. Sedoheptulose 7-phosphate + D-Glyceraldehyde 3-phosphate <=> D-Erythrose 4-phosphate + D-Fructose 6-phosphate. Reaction R08575. No gene is listed for this step.
8. D-Erythrose 4-phosphate + D-Xylulose 5-phosphate <=> D-Fructose 6-phosphate + D-Glyceraldehyde 3-phosphate. Reaction R01067 (E7747_02185), as in step 7 of reaction sequence 2.
9. D-Fructose 6-phosphate <=> alpha-D-Glucose 6-phosphate. alpha-D-Glucose 6-phosphate <=> D-Fructose 6-phosphate (R13199, EC 5.3.1.9). Catalysed by glucose-6-phosphate isomerase: E7747_09845.
10. alpha-D-Glucose 6-phosphate <=> beta-D-Glucose 6-phosphate (R02739, EC 5.3.1.9). Catalysed by glucose-6-phosphate isomerase: E7747_09845.

[Reaction sequence 4 (genes listed for only part of it)]
1. D-Galacturonate <=> D-Tagaturonate (R01983, EC 5.3.1.12). Catalysed by glucuronate isomerase: uxaC (E7747_03425).
2. D-Tagaturonate <=> D-Altronate. Reaction R02555. No gene is listed for this step.
3. D-Altronate <=> 2-Dehydro-3-deoxy-D-gluconate. D-Altronate <=> 2-Dehydro-3-deoxy-D-gluconate + H2O (R01540, EC 4.2.1.7). Catalysed by altronate hydrolase: E7747_03420.
4. 2-Dehydro-3-deoxy-D-gluconate <=> 2-Dehydro-3-deoxy-6-phospho-D-gluconate. ATP + 2-Dehydro-3-deoxy-D-gluconate <=> ADP + 2-Dehydro-3-deoxy-6-phospho-D-gluconate (R01541, EC 2.7.1.45). Catalysed by 2-dehydro-3-deoxygluconokinase: E7747_12630.
5. 2-Dehydro-3-deoxy-6-phospho-D-gluconate <=> Pyruvate + D-Glyceraldehyde 3-phosphate. Reaction R05605. No gene is listed for this step.

[Further reactions]
- (S)-Methylmalonyl-CoA <=> (R)-Methylmalonyl-CoA. (R)-Methylmalonyl-CoA <=> (S)-Methylmalonyl-CoA (R02765, EC 5.1.99.1). Catalysed by methylmalonyl-CoA/ethylmalonyl-CoA epimerase: mce (E7747_08055).
- (R)-Methylmalonyl-CoA <=> Succinyl-CoA (R00833, EC 5.4.99.2). Catalysed by methylmalonyl-CoA mutase: scpA (E7747_10295), mutA (E7747_10300).
- Succinate <=> Fumarate. Quinone + Succinate <=> Hydroquinone + Fumarate (R02164, EC 1.3.5.1). Catalysed by succinate dehydrogenase flavoprotein subunit: E7747_01785; succinate dehydrogenase iron-sulfur subunit: E7747_01790; succinate dehydrogenase cytochrome b subunit: E7747_01780.
- 2-Hydroxymuconate <=> gamma-Oxalocrotonate (R03966, EC 5.3.2.6). Catalysed by 4-oxalocrotonate tautomerase: E7747_12405.
- 2-Hydroxy-5-methyl-cis,cis-muconate <=> 2-Oxo-5-methyl-cis-muconate (R05389, EC 5.3.2.6). Catalysed by 4-oxalocrotonate tautomerase: E7747_12405.
- Acetyl-CoA <=> Pyruvate. 2 Reduced ferredoxin + Acetyl-CoA + CO2 + 2 H+ <=> 2 Oxidized ferredoxin + Pyruvate + CoA (R01196, EC 1.2.7.1, 1.2.7.11). Catalysed by 2-oxoglutarate/2-oxoacid ferredoxin oxidoreductase subunit alpha: E7747_06390, vorB (E7747_08520); 2-oxoglutarate/2-oxoacid ferredoxin oxidoreductase subunit beta: E7747_06385, E7747_08515; pyruvate-ferredoxin/flavodoxin oxidoreductase: nifJ (E7747_14070).
- Acetyl-CoA <=> Pyruvate. Pyruvate + CoA + Oxidized flavodoxin <=> Acetyl-CoA + CO2 + Reduced flavodoxin (R10866, EC 1.2.8.1). Catalysed by pyruvate-ferredoxin/flavodoxin oxidoreductase: nifJ.
- Pyruvate <=> Oxaloacetate. ATP + Pyruvate + HCO3- <=> ADP + Orthophosphate + Oxaloacetate (R00344, EC 6.4.1.1). Catalysed by pyruvate carboxylase subunit B: E7747_13700.
- Oxaloacetate <=> (S)-Malate. (S)-Malate + NAD+ <=> Oxaloacetate + NADH + H+ (R00342, EC 1.1.1.37). Catalysed by malate dehydrogenase: E7747_00860, E7747_04740.
- Succinyl-CoA <=> 2-Oxoglutarate. 2 Reduced ferredoxin + Succinyl-CoA + CO2 + 2 H+ <=> 2 Oxidized ferredoxin + 2-Oxoglutarate + CoA (R01197, EC 1.2.7.11, 1.2.7.3). Catalysed by 2-oxoglutarate/2-oxoacid ferredoxin oxidoreductase subunit alpha: E7747_06390, vorB; 2-oxoglutarate/2-oxoacid ferredoxin oxidoreductase subunit beta: E7747_06385, E7747_08515; 2-oxoglutarate ferredoxin oxidoreductase subunit delta: E7747_08525; 2-oxoglutarate ferredoxin oxidoreductase subunit gamma: E7747_08510.
- (2S)-Ethylmalonyl-CoA <=> (2R)-Ethylmalonyl-CoA (R09979, EC 5.1.99.1). Catalysed by methylmalonyl-CoA/ethylmalonyl-CoA epimerase: mce.
- 2-Oxoglutarate <=> L-Glutamate. L-Glutamate + NADP+ + H2O <=> 2-Oxoglutarate + Ammonia + NADPH + H+ (R00248, EC 1.4.1.13, 1.4.1.4). Catalysed by glutamate dehydrogenase (NADP+): E7747_00595, E7747_03490; glutamate synthase (NADPH) large chain: gltB (E7747_11945); glutamate synthase (NADPH) small chain: gltA (E7747_13130).
- Glycine <=> L-Serine. 5,10-Methylenetetrahydrofolate + Glycine + H2O <=> Tetrahydrofolate + L-Serine (R00945, EC 2.1.2.1). Catalysed by glycine hydroxymethyltransferase: E7747_01065.
- Hydroxypyruvate <=> D-Glycerate. D-Glycerate + NAD+ <=> Hydroxypyruvate + NADH + H+ (R01388, EC 1.1.1.29). Catalysed by glycerate dehydrogenase: E7747_05265.
- 2-Phospho-D-glycerate <=> Phosphoenolpyruvate. 2-Phospho-D-glycerate <=> Phosphoenolpyruvate + H2O (R00658, EC 4.2.1.11). Catalysed by enolase 1/2/3: E7747_02690.
- Acetate <=> Acetyl phosphate. ATP + Acetate <=> ADP + Acetyl phosphate (R00315, EC 2.7.2.1). Catalysed by acetate kinase: E7747_00170.
- 10-Formyltetrahydrofolate <=> 5,10-Methenyltetrahydrofolate. 5,10-Methenyltetrahydrofolate + H2O <=> 10-Formyltetrahydrofolate + H+ (R01655, EC 3.5.4.9). Catalysed by methylenetetrahydrofolate dehydrogenase (NADP+) / methenyltetrahydrofolate cyclohydrolase: folD (E7747_13765).
- 5,10-Methenyltetrahydrofolate <=> 5,10-Methylenetetrahydrofolate. 5,10-Methylenetetrahydrofolate + NADP+ <=> 5,10-Methenyltetrahydrofolate + NADPH (R01220, EC 1.5.1.5). Catalysed by methylenetetrahydrofolate dehydrogenase (NADP+) / methenyltetrahydrofolate cyclohydrolase: folD.
- (2R)-3-Sulfolactate <=> 3-Sulfopyruvate. (2R)-3-Sulfolactate + NAD+ <=> 3-Sulfopyruvate + NADH + H+ (R07136, EC 1.1.1.37). Catalysed by malate dehydrogenase: E7747_00860, E7747_04740.
- L-Aspartate <=> 4-Phospho-L-aspartate. ATP + L-Aspartate <=> ADP + 4-Phospho-L-aspartate (R00480, EC 2.7.2.4). Catalysed by aspartate kinase: E7747_12790; bifunctional aspartokinase / homoserine dehydrogenase 1: thrA (E7747_10315).
- 4-Phospho-L-aspartate <=> L-Aspartate 4-semialdehyde. L-Aspartate 4-semialdehyde + Orthophosphate + NADP+ <=> 4-Phospho-L-aspartate + NADPH + H+ (R02291, EC 1.2.1.11). Catalysed by aspartate-semialdehyde dehydrogenase: E7747_05140.
- L-Ribulose 5-phosphate <=> D-Xylulose 5-phosphate (R05850, EC 5.1.3.4). Catalysed by L-ribulose-5-phosphate 4-epimerase: E7747_09545.
- D-Fructose 6-phosphate <=> D-Fructose 1,6-bisphosphate. ATP + D-Fructose 6-phosphate <=> ADP + D-Fructose 1,6-bisphosphate (R00756, EC 2.7.1.11). Catalysed by 6-phosphofructokinase 1: pfkA (E7747_08540).
- Oxaloacetate <=> Phosphoenolpyruvate. ATP + Oxaloacetate <=> ADP + Phosphoenolpyruvate + CO2 (R00341, EC 4.1.1.49). Catalysed by phosphoenolpyruvate carboxykinase (ATP): pckA (E7747_04735).
- Ethylene glycol <=> Glycolaldehyde. Ethylene glycol + NAD+ <=> Glycolaldehyde + NADH + H+ (R01781, EC 1.1.1.77). Catalysed by lactaldehyde reductase: fucO (E7747_00775).
- Glycolate <=> Glyoxylate. Glycolate + NAD+ <=> Glyoxylate + NADH + H+ (R00717, EC 1.1.1.29). Catalysed by glycerate dehydrogenase: E7747_05265.
- L-Glutamate <=> L-Glutamine. 2 L-Glutamate + NADP+ <=> L-Glutamine + 2-Oxoglutarate + NADPH + H+ (R00114, EC 1.4.1.13). Catalysed by glutamate synthase (NADPH) large chain: gltB; glutamate synthase (NADPH) small chain: gltA.
- L-Glutamate <=> L-Glutamyl-tRNA(Glu). tRNA(Glu) + L-Glutamate + ATP <=> L-Glutamyl-tRNA(Glu) + Diphosphate + AMP (R05578, EC 6.1.1.17). Catalysed by glutamyl-tRNA synthetase: E7747_04235, gluQ (E7747_06780).
- 3-Phospho-D-glycerate <=> 3-Phosphonooxypyruvate. 3-Phospho-D-glycerate + NAD+ <=> 3-Phosphonooxypyruvate + NADH + H+ (R01513, EC 1.1.1.95). Catalysed by D-3-phosphoglycerate dehydrogenase / 2-oxoglutarate reductase: E7747_03885.
- D-Ribose 5-phosphate <=> 5-Phospho-alpha-D-ribose 1-diphosphate. ATP + D-Ribose 5-phosphate <=> AMP + 5-Phospho-alpha-D-ribose 1-diphosphate (R01049, EC 2.7.6.1). Catalysed by ribose-phosphate pyrophosphokinase: E7747_08735.
- Glutaconyl-1-CoA <=> Crotonoyl-CoA. Glutaconyl-1-CoA <=> Crotonoyl-CoA + CO2 (R03028, EC 1.3.8.6, 7.2.4.5). Catalysed by carboxybiotin decarboxylase: E7747_08035; glutaconyl-CoA/methylmalonyl-CoA decarboxylase subunit gamma: E7747_08040.
- L-Serine <=> O-Acetyl-L-serine. L-Serine + Acetyl-CoA <=> O-Acetyl-L-serine + CoA (R00586, EC 2.3.1.30). Catalysed by serine O-acetyltransferase: E7747_03710, E7747_09860, E7747_12510.
- Hydrogen sulfide + O-Acetyl-L-serine <=> Acetate + L-Cysteine. O-Acetyl-L-serine + Hydrogen sulfide <=> L-Cysteine + Acetate (R00897, EC 2.5.1.47). Catalysed by cysteine synthase: cysK (E7747_02375).
- L-Serine <=> 5,10-Methylenetetrahydromethanopterin. L-Serine + 5,6,7,8-Tetrahydromethanopterin <=> 5,10-Methylenetetrahydromethanopterin + Glycine + H2O (R09099, EC 2.1.2.1). Catalysed by glycine hydroxymethyltransferase: E7747_01065.
- 2-Phospho-D-glycerate <=> 3-Phospho-D-glycerate (R01518, EC 5.4.2.11, 5.4.2.12). Catalysed by 2,3-bisphosphoglycerate-dependent phosphoglycerate mutase: gpmA (E7747_00740); 2,3-bisphosphoglycerate-independent phosphoglycerate mutase: E7747_04125; 2,3-bisphosphoglycerate-independent phosphoglycerate mutase: E7747_10310.
- alpha-D-Glucose 6-phosphate <=> beta-D-Fructose 6-phosphate (R02740, EC 5.3.1.9). Catalysed by glucose-6-phosphate isomerase: E7747_09845.
- L-Aspartate 4-semialdehyde <=> (2S,4S)-4-Hydroxy-2,3,4,5-tetrahydrodipicolinate. L-Aspartate 4-semialdehyde + Pyruvate <=> (2S,4S)-4-Hydroxy-2,3,4,5-tetrahydrodipicolinate + H2O (R10147, EC 4.3.3.7). Catalysed by 4-hydroxy-tetrahydrodipicolinate synthase: E7747_06210, E7747_07565, E7747_09645.
- Ammonia <=> L-Glutamine. ATP + L-Glutamate + Ammonia <=> ADP + Orthophosphate + L-Glutamine (R00253, EC 6.3.1.2). Catalysed by glutamine synthetase: E7747_12810, E7747_15115.
- 3'-Phosphoadenylyl sulfate <=> Adenylyl sulfate. 3'-Phosphoadenylyl sulfate + H2O <=> Adenylyl sulfate + Orthophosphate (R00508, EC 3.1.3.7). Catalysed by bifunctional oligoribonuclease and PAP phosphatase NrnA: E7747_15875.
- UDP-glucose <=> UDP-glucuronate. UDP-glucose + H2O + 2 NAD+ <=> UDP-glucuronate + 2 NADH + 2 H+ (R00286, EC 1.1.1.22). Catalysed by UDPglucose 6-dehydrogenase: E7747_00955, E7747_01235, E7747_12480.
- O-Phospho-L-serine <=> L-Serine. O-Phospho-L-serine + H2O <=> L-Serine + Orthophosphate (R00582, EC 3.1.3.3). Catalysed by phosphoserine phosphatase: serB (E7747_00560).
- Ethanol <=> Acetaldehyde. Ethanol + NAD+ <=> Acetaldehyde + NADH + H+ (R00754, EC 1.1.1.1). Catalysed by alcohol dehydrogenase: E7747_15670.
- D-Fructose 1-phosphate <=> Glycerone phosphate. D-Fructose 1-phosphate <=> Glycerone phosphate + D-Glyceraldehyde (R02568, EC 4.1.2.13). Catalysed by fructose-bisphosphate aldolase, class II: E7747_01030.
- D-Glucose 1-phosphate <=> alpha-D-Glucose. D-Glucose 1-phosphate + H2O <=> alpha-D-Glucose + Orthophosphate (R00947, EC 3.1.3.10). Catalysed by glucose-1-phosphatase: E7747_14225; glucose-1-phosphatase: E7747_05465.
- alpha-D-Glucose <=> beta-D-Glucose (R01602, EC 5.1.3.3). Catalysed by aldose 1-epimerase: E7747_01565, E7747_08080.
- beta-D-Glucose <=> beta-D-Glucose 6-phosphate. ATP + beta-D-Glucose <=> ADP + beta-D-Glucose 6-phosphate (R01600, EC 2.7.1.2). Catalysed by glucokinase: E7747_04045.
- alpha-D-Glucose <=> alpha-D-Glucose 6-phosphate. ATP + alpha-D-Glucose <=> ADP + alpha-D-Glucose 6-phosphate (R01786, EC 2.7.1.2). Catalysed by glucokinase: E7747_04045.
- D-Glucose 1-phosphate <=> alpha-D-Glucose 6-phosphate (R00959, EC 5.4.2.2). Catalysed by phosphoglucomutase: E7747_03655.
- D-Glucuronate <=> D-Fructuronate (R01482, EC 5.3.1.12). Catalysed by glucuronate isomerase: uxaC.
- O-Phospho-L-homoserine <=> L-Threonine. O-Phospho-L-homoserine + H2O <=> L-Threonine + Orthophosphate (R01466, EC 4.2.3.1). Catalysed by threonine synthase: thrC (E7747_10305), thrC (E7747_14180).
- L-Homoserine <=> L-Aspartate 4-semialdehyde. L-Homoserine + NAD+ <=> L-Aspartate 4-semialdehyde + NADH + H+ (R01773, EC 1.1.1.3). Catalysed by bifunctional aspartokinase / homoserine dehydrogenase 1: thrA.
- L-Homoserine <=> L-Aspartate 4-semialdehyde. L-Homoserine + NADP+ <=> L-Aspartate 4-semialdehyde + NADPH + H+ (R01775, EC 1.1.1.3). Catalysed by bifunctional aspartokinase / homoserine dehydrogenase 1: thrA.
- L-Homoserine <=> O-Succinyl-L-homoserine. Succinyl-CoA + L-Homoserine <=> CoA + O-Succinyl-L-homoserine (R01777, EC 2.3.1.46). Catalysed by homoserine O-acetyltransferase/O-succinyltransferase: metX (E7747_09770).
- Pectin <=> Pectate. Pectin + n H2O <=> n Methanol + Pectate (R02362, EC 3.1.1.11). Catalysed by pectinesterase: E7747_03410, E7747_05365.
- L-Rhamnose <=> L-Rhamnulose (R02437, EC 5.3.1.14). Catalysed by L-rhamnose isomerase: E7747_00880, E7747_05720.
- L-Rhamnulose <=> L-Rhamnulose 1-phosphate. ATP + L-Rhamnulose <=> ADP + L-Rhamnulose 1-phosphate (R03014, EC 2.7.1.5). Catalysed by rhamnulokinase: E7747_00875, E7747_05725.
- L-Rhamnulose 1-phosphate <=> (S)-Lactaldehyde + Glycerone phosphate. L-Rhamnulose 1-phosphate <=> Glycerone phosphate + (S)-Lactaldehyde (R02263, EC 4.1.2.19). Catalysed by rhamnulose-1-phosphate aldolase: rhaD (E7747_00890).
- LL-2,6-Diaminoheptanedioate <=> meso-2,6-Diaminoheptanedioate (R02735, EC 5.1.1.7). Catalysed by diaminopimelate epimerase: E7747_15125.
- meso-2,6-Diaminoheptanedioate <=> L-Lysine. meso-2,6-Diaminoheptanedioate <=> L-Lysine + CO2 (R00451, EC 4.1.1.20). Catalysed by diaminopimelate decarboxylase: lysA (E7747_12785).
- L-Fucose <=> L-Fuculose (R03163, EC 5.3.1.25, 5.3.1.3). Catalysed by L-fucose/D-arabinose isomerase: fucI (E7747_09610).
- D-Allose 6-phosphate <=> D-Allulose 6-phosphate (R09030, EC 5.3.1.6). Catalysed by ribose 5-phosphate isomerase B: E7747_00095.
- O-Phospho-L-serine <=> 3-Phosphonooxypyruvate. O-Phospho-L-serine + 2-Oxoglutarate <=> 3-Phosphonooxypyruvate + L-Glutamate (R04173, EC 2.6.1.52). Catalysed by phosphoserine aminotransferase: serC (E7747_03890).
- N-Succinyl-LL-2,6-diaminoheptanedioate <=> N-Succinyl-2-L-amino-6-oxoheptanedioate. N-Succinyl-LL-2,6-diaminoheptanedioate + 2-Oxoglutarate <=> N-Succinyl-2-L-amino-6-oxoheptanedioate + L-Glutamate (R04475, EC 2.6.1.17). Catalysed by acetylornithine/N-succinyldiaminopimelate aminotransferase: E7747_06530.
- trans-3-Chloro-2-propene-1-ol <=> trans-3-Chloroallyl aldehyde. trans-3-Chloro-2-propene-1-ol + NAD+ <=> trans-3-Chloroallyl aldehyde + NADH + H+ (R05233, EC 1.1.1.1). Catalysed by alcohol dehydrogenase: E7747_15670.
- cis-3-Chloro-2-propene-1-ol <=> cis-3-Chloroallyl aldehyde. cis-3-Chloro-2-propene-1-ol + NAD+ <=> cis-3-Chloroallyl aldehyde + NADH + H+ (R05234, EC 1.1.1.1). Catalysed by alcohol dehydrogenase: E7747_15670.
- 1-Hydroxymethylnaphthalene <=> 1-Naphthaldehyde. 1-Hydroxymethylnaphthalene + NAD+ <=> 1-Naphthaldehyde + NADH + H+ (R06917, EC 1.1.1.1). Catalysed by alcohol dehydrogenase: E7747_15670.
- (2-Naphthyl)methanol <=> 2-Naphthaldehyde. (2-Naphthyl)methanol + NAD+ <=> 2-Naphthaldehyde + NADH + H+ (R06927, EC 1.1.1.1). Catalysed by alcohol dehydrogenase: E7747_15670.

[Other genes on the map]
- kduI (E7747_12625): 5-dehydro-4-deoxy-D-glucuronate isomerase [K01815; EC 5.3.1.17]

Name of this pathway: Microbial metabolism in diverse environments - Duncaniella dubosii
KEGG pathway ddb01120
Class: Pathway map

[Modules complete in this genome]
- CAM (Crassulacean acid metabolism), light (M00169)

[Related pathways]
- Glycolysis / Gluconeogenesis; Citrate cycle (TCA cycle); Pentose phosphate pathway; Fructose and mannose metabolism; Ascorbate and aldarate metabolism; Purine metabolism; Glycine, serine and threonine metabolism; Lysine biosynthesis; Tyrosine metabolism; Benzoate degradation; Inositol phosphate metabolism; Pyruvate metabolism; Chloroalkane and chloroalkene degradation; Naphthalene degradation; Glyoxylate and dicarboxylate metabolism; Methane metabolism; Carbon fixation by Calvin cycle; Other carbon fixation pathways; Vitamin B6 metabolism; Nicotinate and nicotinamide metabolism; Nitrogen metabolism; Sulfur metabolism
